One subsystem of ecYeastGEM_LpH (SysBioChalmers/workshops), a genome-scale metabolic model of Saccharomyces cerevisiae S288C: 84 reactions and 19 genes.

reaction | equation | compartment | EC | gene rule | PMID
mitochondrial alcohol dehydrogenase (arm) | acetaldehyde + H+ + NADH → pmet_r_0165 | mitochondrion | - | ADH4 [YGL256W] or ADH3 [YMR083W] | -
mitochondrial alcohol dehydrogenase (No1) | pmet_r_0165 [mitochondrion] + 3.0864e-07 prot_P10127 [cytoplasm] → ethanol [mitochondrion] + NAD [mitochondrion] | several | - | ADH4 [YGL256W] | -
mitochondrial alcohol dehydrogenase (No2) | pmet_r_0165 [mitochondrion] + 9.8155e-07 prot_P07246 [cytoplasm] → ethanol [mitochondrion] + NAD [mitochondrion] | several | - | ADH3 [YMR083W] | -
aldehyde dehydrogenase (2-methylbutanol, NAD) (arm) | 2-methylbutanal + H+ + NADH → pmet_r_0166 | cytoplasm | - | ADH5 [YBR145W] or SFA1 [YDL168W] or ADH1 [YOL086C] | -
aldehyde dehydrogenase (2-methylbutanol, NAD) (No1) | pmet_r_0166 + 3.1281e-05 prot_P38113 → 2-methylbutanol + NAD | cytoplasm | - | ADH5 [YBR145W] | -
aldehyde dehydrogenase (2-methylbutanol, NAD) (No2) | pmet_r_0166 + 8.0515e-06 prot_P32771 → 2-methylbutanol + NAD | cytoplasm | - | SFA1 [YDL168W] | -
aldehyde dehydrogenase (2-methylbutanol, NAD) (No3) | pmet_r_0166 + 3.0864e-07 prot_P00330 → 2-methylbutanol + NAD | cytoplasm | - | ADH1 [YOL086C] | -
aldehyde dehydrogenase (2-methylbutanol, NAD) (arm) | 2-methylbutanal + H+ + NADH → pmet_r_0167 | mitochondrion | - | ADH4 [YGL256W] or ADH3 [YMR083W] | -
aldehyde dehydrogenase (2-methylbutanol, NAD) (No1) | 3.0864e-07 prot_P10127 [cytoplasm] + pmet_r_0167 [mitochondrion] → 2-methylbutanol [mitochondrion] + NAD [mitochondrion] | several | - | ADH4 [YGL256W] | -
aldehyde dehydrogenase (2-methylbutanol, NAD) (No2) | 3.1281e-05 prot_P07246 [cytoplasm] + pmet_r_0167 [mitochondrion] → 2-methylbutanol [mitochondrion] + NAD [mitochondrion] | several | - | ADH3 [YMR083W] | -
aldehyde dehydrogenase (2-phenylethanol, NAD) (arm) | H+ + NADH + phenylacetaldehyde → pmet_r_0169 | cytoplasm | - | ADH5 [YBR145W] or SFA1 [YDL168W] or ADH1 [YOL086C] | -
aldehyde dehydrogenase (2-phenylethanol, NAD) (No1) | 3.1281e-05 prot_P38113 + pmet_r_0169 → 2-phenylethanol + NAD | cytoplasm | - | ADH5 [YBR145W] | -
aldehyde dehydrogenase (2-phenylethanol, NAD) (No2) | 8.0515e-06 prot_P32771 + pmet_r_0169 → 2-phenylethanol + NAD | cytoplasm | - | SFA1 [YDL168W] | -
aldehyde dehydrogenase (2-phenylethanol, NAD) (No3) | 3.0864e-07 prot_P00330 + pmet_r_0169 → 2-phenylethanol + NAD | cytoplasm | - | ADH1 [YOL086C] | -
aldehyde dehydrogenase (2-phenylethanol, NAD) (arm) | H+ + NADH + phenylacetaldehyde → pmet_r_0170 | mitochondrion | - | ADH4 [YGL256W] or ADH3 [YMR083W] | -
aldehyde dehydrogenase (2-phenylethanol, NAD) (No1) | 3.0864e-07 prot_P10127 [cytoplasm] + pmet_r_0170 [mitochondrion] → 2-phenylethanol [mitochondrion] + NAD [mitochondrion] | several | - | ADH4 [YGL256W] | -
aldehyde dehydrogenase (2-phenylethanol, NAD) (No2) | 3.1281e-05 prot_P07246 [cytoplasm] + pmet_r_0170 [mitochondrion] → 2-phenylethanol [mitochondrion] + NAD [mitochondrion] | several | - | ADH3 [YMR083W] | -
aldehyde dehydrogenase (3-aminopropanal, NAD) (arm) | 3-aminopropanal + H2O + NAD → pmet_r_0172 | cytoplasm | - | HFD1 [YMR110C] or ALD3 [YMR169C] or ALD2 [YMR170C] | -
aldehyde dehydrogenase (3-aminopropanal, NAD) (No1) | pmet_r_0172 + 4.1152e-06 prot_Q04458 → beta-alanine + 2 H+ + NADH | cytoplasm | - | HFD1 [YMR110C] | -
aldehyde dehydrogenase (3-aminopropanal, NAD) (No2) | pmet_r_0172 + 4.1152e-06 prot_P54114 → beta-alanine + 2 H+ + NADH | cytoplasm | - | ALD3 [YMR169C] | -
aldehyde dehydrogenase (3-aminopropanal, NAD) (No3) | pmet_r_0172 + 8.7627e-06 prot_P47771 → beta-alanine + 2 H+ + NADH | cytoplasm | - | ALD2 [YMR170C] | -
aldehyde dehydrogenase (isoamyl alcohol, NAD) (arm) | 3-methylbutanal + H+ + NADH → pmet_r_0179 | cytoplasm | - | ADH5 [YBR145W] or SFA1 [YDL168W] or ADH1 [YOL086C] | -
aldehyde dehydrogenase (isoamyl alcohol, NAD) (No1) | 3.1281e-05 prot_P38113 + pmet_r_0179 → isoamylol + NAD | cytoplasm | - | ADH5 [YBR145W] | -
aldehyde dehydrogenase (isoamyl alcohol, NAD) (No2) | 8.0515e-06 prot_P32771 + pmet_r_0179 → isoamylol + NAD | cytoplasm | - | SFA1 [YDL168W] | -
aldehyde dehydrogenase (isoamyl alcohol, NAD) (No3) | 3.0864e-07 prot_P00330 + pmet_r_0179 → isoamylol + NAD | cytoplasm | - | ADH1 [YOL086C] | -
aldehyde dehydrogenase (isoamyl alcohol, NAD) (arm) | 3-methylbutanal + H+ + NADH → pmet_r_0180 | mitochondrion | - | ADH4 [YGL256W] or ADH3 [YMR083W] | -
aldehyde dehydrogenase (isoamyl alcohol, NAD) (No1) | 3.0864e-07 prot_P10127 [cytoplasm] + pmet_r_0180 [mitochondrion] → isoamylol [mitochondrion] + NAD [mitochondrion] | several | - | ADH4 [YGL256W] | -
aldehyde dehydrogenase (isoamyl alcohol, NAD) (No2) | 3.1281e-05 prot_P07246 [cytoplasm] + pmet_r_0180 [mitochondrion] → isoamylol [mitochondrion] + NAD [mitochondrion] | several | - | ADH3 [YMR083W] | -
aldehyde dehydrogenase (isobutyl alcohol, NAD) (arm) | H+ + isobutyraldehyde + NADH → pmet_r_0182 | cytoplasm | - | ADH5 [YBR145W] or SFA1 [YDL168W] or ADH1 [YOL086C] | -
aldehyde dehydrogenase (isobutyl alcohol, NAD) (No1) | 3.1281e-05 prot_P38113 + pmet_r_0182 → isobutanol + NAD | cytoplasm | - | ADH5 [YBR145W] | -
aldehyde dehydrogenase (isobutyl alcohol, NAD) (No2) | 8.0515e-06 prot_P32771 + pmet_r_0182 → isobutanol + NAD | cytoplasm | - | SFA1 [YDL168W] | -
aldehyde dehydrogenase (isobutyl alcohol, NAD) (No3) | 3.0864e-07 prot_P00330 + pmet_r_0182 → isobutanol + NAD | cytoplasm | - | ADH1 [YOL086C] | -
aldehyde dehydrogenase (isobutyl alcohol, NAD) (arm) | H+ + isobutyraldehyde + NADH → pmet_r_0183 | mitochondrion | - | ADH4 [YGL256W] or ADH3 [YMR083W] | -
aldehyde dehydrogenase (isobutyl alcohol, NAD) (No1) | 3.0864e-07 prot_P10127 [cytoplasm] + pmet_r_0183 [mitochondrion] → isobutanol [mitochondrion] + NAD [mitochondrion] | several | - | ADH4 [YGL256W] | -
aldehyde dehydrogenase (isobutyl alcohol, NAD) (No2) | 3.1281e-05 prot_P07246 [cytoplasm] + pmet_r_0183 [mitochondrion] → isobutanol [mitochondrion] + NAD [mitochondrion] | several | - | ADH3 [YMR083W] | -
aldehyde dehydrogenase (phenylacetaldehyde, NAD) (arm) | H2O + NAD + phenylacetaldehyde → pmet_r_0185 | cytoplasm | - | ALD3 [YMR169C] or ALD2 [YMR170C] | -
aldehyde dehydrogenase (phenylacetaldehyde, NAD) (No1) | 5.5556e-06 prot_P54114 + pmet_r_0185 → 2 H+ + NADH + phenylacetic acid | cytoplasm | - | ALD3 [YMR169C] | -
aldehyde dehydrogenase (phenylacetaldehyde, NAD) (No2) | 8.7627e-06 prot_P47771 + pmet_r_0185 → 2 H+ + NADH + phenylacetic acid | cytoplasm | - | ALD2 [YMR170C] | -
aldehyde dehydrogenase (tryptophol, NAD) (arm) | H+ + indol-3-ylacetaldehyde + NADH → pmet_r_0186 | cytoplasm | - | ADH5 [YBR145W] or SFA1 [YDL168W] or ADH1 [YOL086C] | -
aldehyde dehydrogenase (tryptophol, NAD) (No1) | 3.1281e-05 prot_P38113 + pmet_r_0186 → NAD + tryptophol | cytoplasm | - | ADH5 [YBR145W] | -
aldehyde dehydrogenase (tryptophol, NAD) (No2) | 8.0515e-06 prot_P32771 + pmet_r_0186 → NAD + tryptophol | cytoplasm | - | SFA1 [YDL168W] | -
aldehyde dehydrogenase (tryptophol, NAD) (No3) | 3.0864e-07 prot_P00330 + pmet_r_0186 → NAD + tryptophol | cytoplasm | - | ADH1 [YOL086C] | -
aldehyde dehydrogenase (tryptophol, NAD) (arm) | H+ + indol-3-ylacetaldehyde + NADH → pmet_r_0187 | mitochondrion | - | ADH4 [YGL256W] or ADH3 [YMR083W] | -
aldehyde dehydrogenase (tryptophol, NAD) (No1) | 3.0864e-07 prot_P10127 [cytoplasm] + pmet_r_0187 [mitochondrion] → NAD [mitochondrion] + tryptophol [mitochondrion] | several | - | ADH4 [YGL256W] | -
aldehyde dehydrogenase (tryptophol, NAD) (No2) | 3.1281e-05 prot_P07246 [cytoplasm] + pmet_r_0187 [mitochondrion] → NAD [mitochondrion] + tryptophol [mitochondrion] | several | - | ADH3 [YMR083W] | -
formaldehyde dehydrogenase (No1) | formaldehyde + glutathione + NAD + 0.00021701 prot_P32771 → H+ + NADH + S-formylglutathione | cytoplasm | - | SFA1 [YDL168W] | -
succinate-semialdehyde dehydrogenase (NADP) (No1) | H2O + NADP(+) + succinic semialdehyde + 1.2291e-05 prot_P38067 → 2 H+ + NADPH + succinate | cytoplasm | - | UGA2 [YBR006W] | -
2-aminoadipate transaminase (arm) | 2-oxoadipic acid + L-glutamate → pmet_r_0018 | cytoplasm | - | YER152C or ARO8 [YGL202W] or BNA3 [YJL060W] | -
2-aminoadipate transaminase (No1) | pmet_r_0018 + 1.8038e-07 prot_P10356 → 2-oxoglutarate + L-2-aminoadipate | cytoplasm | - | YER152C | -
aspartate transaminase (No1) | 2-oxoglutarate + L-aspartate + 8.6266e-07 prot_P23542 → L-glutamate + oxaloacetate | cytoplasm | - | AAT2 [YLR027C] | -
histidinol-phosphate transaminase (No1) | 3-(imidazol-4-yl)-2-oxopropyl dihydrogen phosphate + L-glutamate + 8.9606e-08 prot_P07172 → 2-oxoglutarate + L-histidinol phosphate | cytoplasm | - | HIS5 [YIL116W] | -
L-erythro-4-hydroxyglutamate:2-oxoglutarate aminotransferase (No1) | 2-oxoglutarate + erythro-4-hydroxy-L-glutamic acid + 8.6266e-07 prot_P23542 → 4-hydroxy-2-oxoglutarate + L-glutamate | cytoplasm | - | AAT2 [YLR027C] | -
tyrosine transaminase (No1) | 3-(4-hydroxyphenyl)pyruvate + L-glutamate + 2.3148e-07 prot_P53090 → 2-oxoglutarate + L-tyrosine | cytoplasm | - | ARO8 [YGL202W] | -
phenylalanine transaminase (No1) | 2-oxoglutarate + L-phenylalanine + 2.3148e-07 prot_P53090 → keto-phenylpyruvate + L-glutamate | cytoplasm | - | ARO8 [YGL202W] | -
tryptophan transaminase (No1) | keto-phenylpyruvate + L-tryptophan + 7.9365e-07 prot_P38840 → indole-3-pyruvate + L-phenylalanine | cytoplasm | - | ARO9 [YHR137W] | -
phenylalanine transaminase (No1) | L-phenylalanine + pyruvate + 2.3148e-07 prot_P38840 → keto-phenylpyruvate + L-alanine | cytoplasm | - | ARO9 [YHR137W] | -
phenylalanine transaminase (reversible) (No1) | keto-phenylpyruvate + L-glutamate + 2.3148e-07 prot_P53090 → 2-oxoglutarate + L-phenylalanine | cytoplasm | - | ARO8 [YGL202W] | -
tryptophan transaminase (No1) | 2-oxoglutarate + L-tryptophan + 7.9365e-07 prot_P53090 → indole-3-pyruvate + L-glutamate | cytoplasm | - | ARO8 [YGL202W] | -
aspartate transaminase (reversible) (No1) | L-glutamate + oxaloacetate + 4.8393e-07 prot_P23542 → 2-oxoglutarate + L-aspartate | cytoplasm | - | AAT2 [YLR027C] | -
2-aminoadipate transaminase (reversible) (arm) | 2-oxoglutarate + L-2-aminoadipate → pmet_r_0018_REV | cytoplasm | - | YER152C or ARO8 [YGL202W] or BNA3 [YJL060W] | -
2-aminoadipate transaminase (reversible) (No1) | 9.992e-07 prot_P10356 + pmet_r_0018_REV → 2-oxoadipic acid + L-glutamate | cytoplasm | - | YER152C | -
2-aminoadipate transaminase (reversible) (No2) | 9.992e-07 prot_P53090 + pmet_r_0018_REV → 2-oxoadipic acid + L-glutamate | cytoplasm | - | ARO8 [YGL202W] | -
2-aminoadipate transaminase (reversible) (No3) | 3.6216e-05 prot_P47039 + pmet_r_0018_REV → 2-oxoadipic acid + L-glutamate | cytoplasm | - | BNA3 [YJL060W] | -
tyrosine transaminase (reversible) (No1) | 2-oxoglutarate + L-tyrosine + 5.5556e-07 prot_P53090 → 3-(4-hydroxyphenyl)pyruvate + L-glutamate | cytoplasm | - | ARO8 [YGL202W] | -
tyrosine transaminase (No1) | 3-(4-hydroxyphenyl)pyruvate + L-alanine + 1.8038e-07 prot_P38840 → L-tyrosine + pyruvate | cytoplasm | - | ARO9 [YHR137W] | -
tyrosine transaminase (reversible) (No1) | L-tyrosine + pyruvate + 5.5556e-07 prot_P38840 → 3-(4-hydroxyphenyl)pyruvate + L-alanine | cytoplasm | - | ARO9 [YHR137W] | -
phenylalanine transaminase (reversible) (No1) | keto-phenylpyruvate + L-alanine + 1.8038e-07 prot_P38840 → L-phenylalanine + pyruvate | cytoplasm | - | ARO9 [YHR137W] | -
2-aminoadipate transaminase (No2) | pmet_r_0018 + 2.3148e-07 prot_P53090 → 2-oxoglutarate + L-2-aminoadipate | cytoplasm | - | ARO8 [YGL202W] | -
2-aminoadipate transaminase (No3) | pmet_r_0018 + 1.8038e-07 prot_P47039 → 2-oxoglutarate + L-2-aminoadipate | cytoplasm | - | BNA3 [YJL060W] | -
alcohol dehydrogenase (ethanol to acetaldehyde) (No1) | ethanol + NAD + 1.9425e-06 prot_P00331 → acetaldehyde + H+ + NADH | cytoplasm | - | ADH2 [YMR303C] | -
alcohol dehydrogenase, (acetaldehyde to ethanol) (arm) | acetaldehyde + H+ + NADH → pmet_r_2115 | cytoplasm | - | ADH5 [YBR145W] or ADH1 [YOL086C] | -
alcohol dehydrogenase, (acetaldehyde to ethanol) (No1) | 9.8155e-07 prot_P38113 + pmet_r_2115 → ethanol + NAD | cytoplasm | - | ADH5 [YBR145W] | -
alcohol dehydrogenase, (acetaldehyde to ethanol) (No2) | 3.0864e-07 prot_P00330 + pmet_r_2115 → ethanol + NAD | cytoplasm | - | ADH1 [YOL086C] | -
acetaldehyde dehydrogenase (arm) | acetaldehyde + H2O + NAD → pmet_r_2116 | cytoplasm | - | HFD1 [YMR110C] or ALD2 [YMR170C] or ALD5 [YER073W] or ALD4 [YOR374W] | -
acetaldehyde dehydrogenase (No1) | 1.41e-05 prot_Q04458 + pmet_r_2116 → acetate + H+ + NADH | cytoplasm | - | HFD1 [YMR110C] | -
acetaldehyde dehydrogenase (No2) | 8.7627e-06 prot_P47771 + pmet_r_2116 → acetate + H+ + NADH | cytoplasm | - | ALD2 [YMR170C] | -
acetaldehyde dehydrogenase (No3) | 7.7375e-06 prot_P40047 + pmet_r_2116 → acetate + H+ + NADH | cytoplasm | - | ALD5 [YER073W] | -
acetaldehyde dehydrogenase (No4) | 7.7375e-06 prot_P46367 + pmet_r_2116 → acetate + H+ + NADH | cytoplasm | - | ALD4 [YOR374W] | -
aspartate transaminase (No1) | L-glutamate [mitochondrion] + oxaloacetate [mitochondrion] + 4.8393e-07 prot_Q01802 [cytoplasm] → 2-oxoglutarate [mitochondrion] + L-aspartate [mitochondrion] | several | - | AAT1 [YKL106W] | -
L-erythro-4-hydroxyglutamate:2-oxoglutarate aminotransferase (No1) | 2-oxoglutarate [mitochondrion] + erythro-4-hydroxy-L-glutamic acid [mitochondrion] + 8.6266e-07 prot_Q01802 [cytoplasm] → 4-hydroxy-2-oxoglutarate [mitochondrion] + L-glutamate [mitochondrion] | several | - | AAT1 [YKL106W] | -
aspartate transaminase (No1) | 2-oxoglutarate [peroxisome] + L-aspartate [peroxisome] + 8.6266e-07 prot_P23542 [cytoplasm] → L-glutamate [peroxisome] + oxaloacetate [peroxisome] | several | - | AAT2 [YLR027C] | -
tyrosine transaminase (No1) | 3-(4-hydroxyphenyl)pyruvate [peroxisome] + L-glutamate [peroxisome] + 4.1459e-07 prot_P23542 [cytoplasm] → 2-oxoglutarate [peroxisome] + L-tyrosine [peroxisome] | several | - | AAT2 [YLR027C] | -
L-erythro-4-hydroxyglutamate:2-oxoglutarate aminotransferase (No1) | 2-oxoglutarate [peroxisome] + erythro-4-hydroxy-L-glutamic acid [peroxisome] + 8.6266e-07 prot_P23542 [cytoplasm] → 4-hydroxy-2-oxoglutarate [peroxisome] + L-glutamate [peroxisome] | several | - | AAT2 [YLR027C] | -
aspartate transaminase (reversible) (No1) | L-glutamate [peroxisome] + oxaloacetate [peroxisome] + 4.8393e-07 prot_P23542 [cytoplasm] → 2-oxoglutarate [peroxisome] + L-aspartate [peroxisome] | several | - | AAT2 [YLR027C] | -

Genes: YER152C, ARO8, BNA3, ADH2, ADH4, ADH3, ADH5, SFA1, ADH1, HFD1, ALD3, ALD2, AAT2, AAT1, HIS5, UGA2, ALD5, ALD4, ARO9

Subsystem: Tyrosine metabolism